One subsystem of KBase model GCF_000284415.1, a genome-scale metabolic model of Pararhodospirillum photometricum DSM 122: 48 reactions and 37 genes.
The model file names no subsystems; reactions are grouped by the subsystem or pathway that their identifiers have in BiGG, VMH, KEGG or MetaCyc, so a group may be only a fragment of its pathway.

1. Transport of dicarboxylates, extracellular, EC 2.A.56.-.-
   H+ [extracellular space] + Fumarate [extracellular space] <-> H+ [cytosol] + Fumarate [cytosol]
   Genes: RSPPHO_RS12130

2. Transport of succinate, extracellular, EC 2.A.56.-.-
   Succinate [extracellular space] + H+ [extracellular space] <-> Succinate [cytosol] + H+ [cytosol]
   Genes: RSPPHO_RS12130

3. L-methionine R-oxide transport via ABC system
   H2O [cytosol] + ATP [cytosol] + L-methionine R-oxide [extracellular space] -> ADP [cytosol] + Phosphate [cytosol] + H+ [cytosol] + L-methionine R-oxide [cytosol]
   Genes: RSPPHO_RS03190 and RSPPHO_RS09270 and RSPPHO_RS11905

4. Lead (Pb+2) ABC transporter
   H2O [cytosol] + ATP [cytosol] + Pb [cytosol] -> ADP [cytosol] + Phosphate [cytosol] + H+ [cytosol] + Pb [extracellular space]
   Genes: RSPPHO_RS05285 and RSPPHO_RS08715 and RSPPHO_RS03050 and RSPPHO_RS05865 and RSPPHO_RS04880 and RSPPHO_RS17455

5. oligopeptide-transporting ATPase, EC 3.6.3.23, 3.A.1.5.-
   H2O [cytosol] + ATP [cytosol] + L-alanylglycine [extracellular space] -> ADP [cytosol] + Phosphate [cytosol] + H+ [cytosol] + L-alanylglycine [cytosol]
   Genes: RSPPHO_RS14970 or RSPPHO_RS16290 or RSPPHO_RS13950

6. Dipeptide transport via ABC system (ala-thr), EC 3.A.1.5.-
   H2O [cytosol] + ATP [cytosol] + ala-L-Thr-L [extracellular space] -> ADP [cytosol] + Phosphate [cytosol] + H+ [cytosol] + ala-L-Thr-L [cytosol]
   Genes: RSPPHO_RS14970 or RSPPHO_RS16290 or RSPPHO_RS13950

7. Dipeptide transport via ABC system (ala-glu), EC 3.A.1.5.-
   H2O [cytosol] + ATP [cytosol] + ala-L-glu-L [extracellular space] -> ADP [cytosol] + Phosphate [cytosol] + H+ [cytosol] + ala-L-glu-L [cytosol]
   Genes: RSPPHO_RS14970 or RSPPHO_RS16290 or RSPPHO_RS13950

8. salicin transport via PEP:Pyr PTS
   Phosphoenolpyruvate [cytosol] + Salicin [extracellular space] <-> Pyruvate [cytosol] + Salicin-6P [cytosol]
   Genes: RSPPHO_RS14650 and RSPPHO_RS09130

9. oligopeptide-transporting ATPase, EC 3.6.3.23, 3.A.1.5.-
   H2O [cytosol] + ATP [cytosol] + Cys-Gly [extracellular space] -> ADP [cytosol] + Phosphate [cytosol] + H+ [cytosol] + Cys-Gly [cytosol]
   Genes: RSPPHO_RS14970 or RSPPHO_RS16290 or RSPPHO_RS13950

10. Ammonia transport via diffusion
   NH3 [extracellular space] <-> NH3 [cytosol]
   Genes: RSPPHO_RS03180 and RSPPHO_RS00695 and RSPPHO_RS02245

11. oligopeptide-transporting ATPase, EC 3.6.3.23, 3.A.1.5.-
   H2O [cytosol] + ATP [cytosol] + Gly-Met [extracellular space] -> ADP [cytosol] + Phosphate [cytosol] + H+ [cytosol] + Gly-Met [cytosol]
   Genes: RSPPHO_RS14970 or RSPPHO_RS16290 or RSPPHO_RS13950

12. cytochrome oxidase bo3 (ubiquinol-8: 2.5 protons)
   0.5 O2 [cytosol] + 2.5 H+ [cytosol] + Ubiquinol-8 [cytosol] -> H2O [cytosol] + 2.5 H+ [extracellular space] + Ubiquinone-8 [cytosol]
   Genes: (RSPPHO_RS06755 and RSPPHO_RS06760) or RSPPHO_RS13500 or (RSPPHO_RS06260 and RSPPHO_RS01935 and RSPPHO_RS06255) or (RSPPHO_RS06765 and RSPPHO_RS06775)

13. Hexadecanoate transport via proton symport
   H+ [extracellular space] + Palmitate [extracellular space] <-> H+ [cytosol] + Palmitate [cytosol]
   Genes: RSPPHO_RS15035

14. oligopeptide-transporting ATPase, EC 3.6.3.23, 3.A.1.5.-
   H2O [cytosol] + ATP [cytosol] + ala-L-asp-L [extracellular space] -> ADP [cytosol] + Phosphate [cytosol] + H+ [cytosol] + ala-L-asp-L [cytosol]
   Genes: RSPPHO_RS14970 or RSPPHO_RS16290 or RSPPHO_RS13950

15. Gly-Phe ABC transporters, EC 3.A.1.5.-
   H2O [cytosol] + ATP [cytosol] + Gly-Phe [extracellular space] -> ADP [cytosol] + Phosphate [cytosol] + H+ [cytosol] + Gly-Phe [cytosol]
   Genes: RSPPHO_RS14970 or RSPPHO_RS16290 or RSPPHO_RS13950

16. Gly-Cys ABC transporters, EC 3.A.1.5.-
   H2O [cytosol] + ATP [cytosol] + Gly-Cys [extracellular space] -> ADP [cytosol] + Phosphate [cytosol] + H+ [cytosol] + Gly-Cys [cytosol]
   Genes: RSPPHO_RS14970 or RSPPHO_RS16290 or RSPPHO_RS13950

17. oligopeptide-transporting ATPase, EC 3.6.3.23, 3.A.1.5.-
   H2O [cytosol] + ATP [cytosol] + Gly-Gln [extracellular space] -> ADP [cytosol] + Phosphate [cytosol] + H+ [cytosol] + Gly-Gln [cytosol]
   Genes: RSPPHO_RS14970 or RSPPHO_RS16290 or RSPPHO_RS13950

18. ATP phosphohydrolase (vitamin B12-importing), EC 3.6.3.33
   H2O [cytosol] + ATP [cytosol] + Vitamin B12r [extracellular space] -> ADP [cytosol] + Phosphate [cytosol] + H+ [cytosol] + Vitamin B12r [cytosol]
   Genes: RSPPHO_RS15345

19. monosaccharide-transporting ATPase, EC 3.6.3.17
   H2O [cytosol] + ATP [cytosol] + Thyminose [extracellular space] -> ADP [cytosol] + Phosphate [cytosol] + H+ [cytosol] + Thyminose [cytosol]
   Genes: RSPPHO_RS16755 and RSPPHO_RS16760

20. Arsenate transporter
   Arsenate [cytosol] -> Arsenate [extracellular space]
   Genes: RSPPHO_RS10510

21. Gly-Try ABC transporters, EC 3.A.1.5.-
   H2O [cytosol] + ATP [cytosol] + Gly-Tyr [extracellular space] -> ADP [cytosol] + Phosphate [cytosol] + H+ [cytosol] + Gly-Tyr [cytosol]
   Genes: RSPPHO_RS14970 or RSPPHO_RS16290 or RSPPHO_RS13950

22. Tetradecanoate transport via proton symport
   H+ [extracellular space] + Myristic acid [extracellular space] <-> H+ [cytosol] + Myristic acid [cytosol]
   Genes: RSPPHO_RS15035

23. cobalt transport in/out via permease (no H+)
   Co2+ [cytosol] <-> Co2+ [extracellular space]
   Genes: RSPPHO_RS02455 and RSPPHO_RS04890

24. L-methionine S-oxide transport via ABC system
   H2O [cytosol] + ATP [cytosol] + L-Methionine S-oxide [extracellular space] -> ADP [cytosol] + Phosphate [cytosol] + H+ [cytosol] + L-Methionine S-oxide [cytosol]
   Genes: RSPPHO_RS03190 and RSPPHO_RS09270 and RSPPHO_RS11905

25. oligopeptide-transporting ATPase, EC 3.6.3.23, 3.A.1.5.-
   H2O [cytosol] + ATP [cytosol] + Ala-Leu [extracellular space] -> ADP [cytosol] + Phosphate [cytosol] + H+ [cytosol] + Ala-Leu [cytosol]
   Genes: RSPPHO_RS14970 or RSPPHO_RS16290 or RSPPHO_RS13950

26. ethanolamine transport in/out via proton symport, EC 2.A.3.5.-
   H+ [extracellular space] + Aminoethanol [extracellular space] <-> H+ [cytosol] + Aminoethanol [cytosol]
   Genes: RSPPHO_RS00490

27. oligopeptide-transporting ATPase, EC 3.6.3.23
   H2O [cytosol] + ATP [cytosol] + gly-asp-L [extracellular space] -> ADP [cytosol] + Phosphate [cytosol] + H+ [cytosol] + gly-asp-L [cytosol]
   Genes: RSPPHO_RS14970 or RSPPHO_RS16290 or RSPPHO_RS13950

28. Dipeptide transport via ABC system (gly-pro-L), EC 3.A.1.5.-
   H2O [cytosol] + ATP [cytosol] + gly-pro-L [extracellular space] -> ADP [cytosol] + Phosphate [cytosol] + H+ [cytosol] + gly-pro-L [cytosol]
   Genes: RSPPHO_RS14970 or RSPPHO_RS16290 or RSPPHO_RS13950

29. sulfate transport in via proton symport, EC 2.A.53.-.-
   Sulfate [extracellular space] + H+ [extracellular space] <-> Sulfate [cytosol] + H+ [cytosol]
   Genes: RSPPHO_RS05190

30. D-ribose transport out via ABC system, EC 3.A.1.2.-
   H2O [cytosol] + ATP [cytosol] + D-Ribose [cytosol] -> ADP [cytosol] + Phosphate [cytosol] + H+ [cytosol] + D-Ribose [extracellular space]
   Genes: RSPPHO_RS16755 and RSPPHO_RS16760

31. Gly-Leu ABC transporters, EC 3.A.1.5.-
   H2O [cytosol] + ATP [cytosol] + Gly-Leu [extracellular space] -> ADP [cytosol] + Phosphate [cytosol] + H+ [cytosol] + Gly-Leu [cytosol]
   Genes: RSPPHO_RS14970 or RSPPHO_RS16290 or RSPPHO_RS13950

32. Biotin ABC transporter
   H2O [cytosol] + ATP [cytosol] + BIOT [extracellular space] -> ADP [cytosol] + Phosphate [cytosol] + H+ [cytosol] + BIOT [cytosol]
   Genes: RSPPHO_RS02815

33. O2 transport via diffusion
   O2 [extracellular space] <-> O2 [cytosol]

34. Vitamin ABC transport
   H2O [cytosol] + ATP [cytosol] + Vitamin B12 [extracellular space] -> ADP [cytosol] + Phosphate [cytosol] + H+ [cytosol] + Vitamin B12 [cytosol]
   Genes: RSPPHO_RS15345

35. choline transport via proton symport
   H+ [extracellular space] + Choline [extracellular space] <-> H+ [cytosol] + Choline [cytosol]
   Genes: RSPPHO_RS17370

36. Dipeptide transport via ABC system (gly-glu)
   H2O [cytosol] + ATP [cytosol] + gly-glu-L [extracellular space] -> ADP [cytosol] + Phosphate [cytosol] + H+ [cytosol] + gly-glu-L [cytosol]
   Genes: RSPPHO_RS14970 or RSPPHO_RS16290 or RSPPHO_RS13950

37. oligopeptide-transporting ATPase, EC 3.6.3.23, 3.A.1.5.-
   H2O [cytosol] + ATP [cytosol] + Ala-Gln [extracellular space] -> ADP [cytosol] + Phosphate [cytosol] + H+ [cytosol] + Ala-Gln [cytosol]
   Genes: RSPPHO_RS14970 or RSPPHO_RS16290 or RSPPHO_RS13950

38. Dipeptide transport via ABC system (met-ala), EC 3.A.1.5.-
   H2O [cytosol] + ATP [cytosol] + met-L-ala-L [extracellular space] -> ADP [cytosol] + Phosphate [cytosol] + H+ [cytosol] + met-L-ala-L [cytosol]
   Genes: RSPPHO_RS14970 or RSPPHO_RS16290 or RSPPHO_RS13950

39. Dipeptide transport via ABC system (gly-asn), EC 3.A.1.5.-
   H2O [cytosol] + ATP [cytosol] + gly-asn-L [extracellular space] -> ADP [cytosol] + Phosphate [cytosol] + H+ [cytosol] + gly-asn-L [cytosol]
   Genes: RSPPHO_RS14970 or RSPPHO_RS16290 or RSPPHO_RS13950

40. Octadecanoate transport via proton symport
   H+ [extracellular space] + ocdca [extracellular space] <-> H+ [cytosol] + ocdca [cytosol]
   Genes: RSPPHO_RS15035

41. oligopeptide-transporting ATPase, EC 3.6.3.23, 3.A.1.5.-
   H2O [cytosol] + ATP [cytosol] + Ala-His [extracellular space] -> ADP [cytosol] + Phosphate [cytosol] + H+ [cytosol] + Ala-His [cytosol]
   Genes: RSPPHO_RS14970 or RSPPHO_RS16290 or RSPPHO_RS13950

42. CO2 transporter via diffusion
   CO2 [extracellular space] <-> CO2 [cytosol]

43. transport of 4-hydroxybenzyl alcohol [extraorganism-cytosol](passive)
   4-Hydroxy-benzylalcohol [cytosol] -> 4-Hydroxy-benzylalcohol [extracellular space]

44. chlorideion transport out via diffusion
   Cl- [extracellular space] -> Cl- [cytosol]

45. Copper transport via ABC system
   H2O [cytosol] + ATP [cytosol] + Cu2+ [extracellular space] -> ADP [cytosol] + Phosphate [cytosol] + Cu2+ [cytosol] + H+ [cytosol]
   Genes: RSPPHO_RS05285 and RSPPHO_RS08715 and RSPPHO_RS03050 and RSPPHO_RS05865 and RSPPHO_RS04880 and RSPPHO_RS17455

46. Copper-transporting ATPase, EC 3.6.3.-, 3.6.3.4, 3.A.3.-.-
   H2O [cytosol] + ATP [cytosol] + Cu2+ [cytosol] -> ADP [cytosol] + Phosphate [cytosol] + Cu2+ [extracellular space] + H+ [cytosol]
   Genes: RSPPHO_RS05285 and RSPPHO_RS08715 and RSPPHO_RS03050 and RSPPHO_RS05865 and RSPPHO_RS04880 and RSPPHO_RS17455

47. Mg2+-importing ATPase, EC 3.6.3.2, 7.2.2.m
   H2O [cytosol] + ATP [cytosol] + Mg [extracellular space] -> ADP [cytosol] + Phosphate [cytosol] + H+ [cytosol] + Mg [cytosol]

48. magnesium transport in/out via permease (no H+), EC 1.A.35.-.-
   Mg [cytosol] <-> Mg [extracellular space]
   Genes: RSPPHO_RS02455 and RSPPHO_RS04890

Genes: RSPPHO_RS12130, RSPPHO_RS03190, RSPPHO_RS09270, RSPPHO_RS11905, RSPPHO_RS05285, RSPPHO_RS08715, RSPPHO_RS03050, RSPPHO_RS05865, RSPPHO_RS04880, RSPPHO_RS17455, RSPPHO_RS14970, RSPPHO_RS16290, RSPPHO_RS13950, RSPPHO_RS14650, RSPPHO_RS09130, RSPPHO_RS03180, RSPPHO_RS00695, RSPPHO_RS02245, RSPPHO_RS06755, RSPPHO_RS06760, RSPPHO_RS13500, RSPPHO_RS06260, RSPPHO_RS01935, RSPPHO_RS06255, RSPPHO_RS06765, RSPPHO_RS06775, RSPPHO_RS15035, RSPPHO_RS15345, RSPPHO_RS16755, RSPPHO_RS16760, RSPPHO_RS10510, RSPPHO_RS02455, RSPPHO_RS04890, RSPPHO_RS00490, RSPPHO_RS05190, RSPPHO_RS02815, RSPPHO_RS17370

Subsystem: Transport